D-Glutamine and D-glutamate metabolism in Ligilactobacillus salivarius
Subsystem of 1624.699 (emmamglass/ProbioticsAndWomensHealth), a genome-scale metabolic model of Ligilactobacillus salivarius. It holds 3 reactions and 3 genes.
The model file names no subsystems; reactions are grouped by the subsystem or pathway that their identifiers have in BiGG, VMH, KEGG or MetaCyc, so a group may be only a fragment of its pathway.
Identifiers like lsi:HN6_00693 are KEGG genes, often of other species, which seem to stand in for this genome's matching genes.

- L-Glutamate <-> D-Glutamate in the cytosol. Glutamate Racemase (EC 5.1.1.3), encoded by lsi:HN6_00693.
- UDP-N-acetylmuramoyl-L-alanine + ATP + D-Glutamate -> UDP-N-acetylmuramoyl-L-alanyl-D-glutamate + ADP + Phosphate + H+ in the cytosol. UDP-N-acetylmuramoyl-L-alanine:D-glutamate ligase(ADP-forming) (EC 6.3.2.9), encoded by lsj:LSJ_1039c.
- UDP-MurNAc + ATP + L-Alanine -> UDP-N-acetylmuramoyl-L-alanine + ADP + Phosphate + H+ in the cytosol. UDP-N-acetylmuramate:L-alanine ligase (ADP-forming) (EC 6.3.2.8), encoded by lsl:LSL_0485.

Genes: lsi:HN6_00693, lsl:LSL_0485, lsj:LSJ_1039c